One subsystem of Path2Models BMID000000141001, a genome-scale metabolic model of Maribacter sp. (strain HTCC2170 / KCCM 42371): 20 reactions and 19 genes.
The model assigns no subsystems; reactions are grouped by the KEGG pathway of their KEGG reaction, so a group may be only a fragment of its pathway. Arrows are two-way because the pipeline did not curate directions.

reaction | equation | compartment | EC | gene rule | PMID
CDP-diacylglycerol:L-serine 3-phosphatidyltransferase | H(+) + CMP + 3-sn-phosphatidyl-L-serine <-> a CDP-diacylglycerol + L-serine | intracellular | 2.7.8.8 | FB2170_00565 or MetaCyc_GH3X_391_MONOMER | -
CTP:phosphatidate cytidyltransferase | H(+) + diphosphate(3-) + a CDP-diacylglycerol <-> H(+) + a 1,2-diacylglycerol-3-phosphate + CTP(3-) | intracellular | 2.7.7.41 | FB2170_16416 or MetaCyc_GH3X_62_MONOMER | -
acyl-CoA:1-acyl-sn-glycerol-3-phosphate 2-O-acyltransferase | a 1,2-diacylglycerol-3-phosphate + CoA <-> 1-acyl-sn-glycerol 3-phosphate + acyl-CoA | intracellular | 2.3.1.51 | FB2170_05070 or FB2170_05530 or MetaCyc_GH3X_1383_MONOMER | -
acyl-CoA:sn-glycerol-3-phosphate 1-O-acyltransferase | CoA + 1-acyl-sn-glycerol 3-phosphate <-> acyl-CoA + sn-glycerol 3-phosphate(2-) | intracellular | 2.3.1.15 | - | -
sn-Glycero-3-phosphoethanolamine glycerophosphohydrolase | H2O + sn-glycero-3-phosphoethanolamine zwitterion <-> H(+) + ethanolamine + sn-glycerol 3-phosphate(2-) | intracellular | 3.1.4.2, 3.1.4.46 | FB2170_08189 | -
L-1-phosphatidylethanolamine:L-serine phosphatidyltransferase | ethanolamine + 3-sn-phosphatidyl-L-serine <-> sn-glycero-3-phosphoethanolamine zwitterion + L-serine | intracellular | 2.7.8.29 | FB2170_16421 | -
Phsophatidyl-L-serine carboxy-lyase | H(+) + 3-sn-phosphatidyl-L-serine <-> CO(2) + sn-glycero-3-phosphoethanolamine zwitterion | intracellular | 4.1.1.65 | FB2170_16421 or MetaCyc_GH3X_63_MONOMER | -
sn-Glycerol-3-phosphate:NAD+ 2-oxidoreductase | H(+) + NADH(2-) + glycerone phosphate <-> sn-glycerol 3-phosphate(2-) + NAD(+) | intracellular | 1.1.1.261, 1.1.1.8, 1.1.1.94 | FB2170_06890 | -
sn-Glycerol-3-phosphate:NADP+ 2-oxidoreductase | H(+) + NADPH + glycerone phosphate <-> NADP(+) + sn-glycerol 3-phosphate(2-) | intracellular | 1.1.1.261, 1.1.1.94 | FB2170_06890 or MetaCyc_GH3X_1643_MONOMER | -
sn-Glycerol-3-phosphate:(acceptor) 2-oxidoreductase | H(+) + sn-glycerol 3-phosphate(2-) + FAD <-> H(+) + FADH2 + glycerone phosphate | intracellular | 1.1.5.3, 1.1.99.5 | FB2170_06880 | -
sn-Glycero-3-phosphocholine glycerophosphohydrolase | H2O + L-alpha-glycerophosphocholine <-> H(+) + sn-glycerol 3-phosphate(2-) + choline | intracellular | 3.1.4.2, 3.1.4.46 | FB2170_08189 | -
CDP-diacylglycerol:phosphatidylglycerol 3-phosphatidyltransferase | H(+) + CMP + a cardiolipin <-> a CDP-diacylglycerol + sn-glycerol 3-phosphate(2-) | intracellular | 2.7.8.-, 2.7.8.5 | FB2170_14418 or MetaCyc_GH3X_3117_MONOMER | -
CDP-diacylglycerol:sn-glycerol-3-phosphate 3-phosphatidyltransferase | H(+) + CMP + 3-(3-sn-phosphatidyl)-sn-glycerol 1-phosphate <-> a CDP-diacylglycerol + sn-glycerol 3-phosphate(2-) | intracellular | 2.7.8.5 | - | -
R07390 | alditol + a cardiolipin <-> 2 sn-glycerol 3-phosphate(2-) | intracellular | 2.7.8.- | FB2170_14418 or MetaCyc_GH3X_3117_MONOMER | -
Phosphatidylglycerophosphate phosphohydrolase | H2O + 3-(3-sn-phosphatidyl)-sn-glycerol 1-phosphate <-> sn-glycerol 3-phosphate(2-) + phosphate | intracellular | 3.1.3.27 | - | -
CTP:sn-glycerol-3-phosphate cytidylyltransferase | H(+) + diphosphate(3-) + CDP-glycerol(2-) <-> H(+) + CTP(3-) + sn-glycerol 3-phosphate(2-) | intracellular | 2.7.7.39 | MetaCyc_GH3X_447_MONOMER | -
CTP:1,2-diacyl-sn-glycerol 3-phosphotransferase | H(+) + a 1,2-diacylglycerol-3-phosphate + CDP <-> 1,2-diacyl-sn-glycerol + CTP(3-) | intracellular | 2.7.1.174 | FB2170_12531 | -
ATP:1,2-diacylglycerol 3-phosphotransferase | H(+) + a 1,2-diacylglycerol-3-phosphate + ADP <-> ATP + 1,2-diacyl-sn-glycerol | intracellular | 2.7.1.107 | FB2170_12531 or MetaCyc_GH3X_2743_MONOMER | -
1,2-diacyl-sn-glycerol 3-phosphate phosphohydrolase | 1,2-diacyl-sn-glycerol + phosphate <-> a 1,2-diacylglycerol-3-phosphate + H2O | intracellular | 3.1.3.4, 3.1.3.81 | FB2170_12531 | -
R02744 | H2O + 2-acylglycerophosphocholine <-> H(+) + L-alpha-glycerophosphocholine + fatty acid anion | intracellular | 3.1.1.5 | MetaCyc_GH3X_2731_MONOMER | -

Genes: FB2170_00565, MetaCyc_GH3X_391_MONOMER, FB2170_05070, FB2170_05530, MetaCyc_GH3X_1383_MONOMER, FB2170_12531, MetaCyc_GH3X_2743_MONOMER, FB2170_08189, FB2170_06890, MetaCyc_GH3X_1643_MONOMER, FB2170_06880, FB2170_16416, MetaCyc_GH3X_62_MONOMER, FB2170_16421, MetaCyc_GH3X_63_MONOMER, FB2170_14418, MetaCyc_GH3X_3117_MONOMER, MetaCyc_GH3X_2731_MONOMER, MetaCyc_GH3X_447_MONOMER

Subsystem: Glycerophospholipid metabolism